72759.16 (emmamglass/PATHGENN): Primary bile acid biosynthesis
Organism: Staphylococcus aureus
4 reactions and 1 gene.
The model file names no subsystems; reactions are grouped by the subsystem or pathway that their identifiers have in BiGG, VMH, KEGG or MetaCyc, so a group may be only a fragment of its pathway.
Gene identifiers with a prefix, such as cbb:CLD_2374, appear to be sequence matches in KEGG and can belong to other species.

1. Glycochenodeoxycholate amidohydrolase (rxn02795_c), EC 3.5.1.24
   Glycochenodeoxycholate + H2O ⇌ Chenodiol + Glycine  (cytosol)
   Genes: cbb:CLD_2374

2. Glycocholate amidohydrolase (rxn04068_c), EC 3.5.1.24
   Glycocholate + H2O ⇌ Cholate + Glycine  (cytosol)
   Genes: cbb:CLD_2374

3. Taurocholate amidohydrolase (rxn02015_c), EC 3.5.1.24
   Taurocholate + H2O ⇌ Taurine + Cholate  (cytosol)
   Genes: cbb:CLD_2374

4. chenodeoxycholoyltaurine amidohydrolase (rxn02796_c), EC 3.5.1.24, 3.5.1.74
   Taurochenodeoxycholate + H2O ⇌ Taurine + Chenodiol  (cytosol)
   Genes: cbb:CLD_2374